One subsystem of Lactobacillus gasseri strain 505 (Tjmoutinho/Lactobacillus), a genome-scale metabolic model of Lactobacillus gasseri: 6 reactions and 2 genes.
The model file names no subsystems; reactions are grouped by the subsystem or pathway that their identifiers have in BiGG, VMH, KEGG or MetaCyc, so a group may be only a fragment of its pathway.

1. GTP 8,9-hydrolase, EC 3.5.4.16
   H2O + GTP => Formamidopyrimidine nucleoside triphosphate  (cytosol)
   Genes: 1596__SBML_DOT&SBML_DOT__peg_._1647

2. formamidopyrimidine nucleoside triphosphate amidohydrolase, EC 3.5.4.16
   H2O + Formamidopyrimidine nucleoside triphosphate <=> Formate + H+ + 2,5-Diaminopyrimidine nucleoside triphosphate  (cytosol)
   Genes: 1596__SBML_DOT&SBML_DOT__peg_._1647

3. 2,5-Diaminopyrimidine nucleoside triphosphate mutase, EC 3.5.4.16
   2,5-Diaminopyrimidine nucleoside triphosphate <=> 2,5-Diamino-6-(5'-triphosphoryl-3',4'-trihydroxy-2'-oxopentyl)- amino-4-oxopyrimidine  (cytosol)
   Genes: 1596__SBML_DOT&SBML_DOT__peg_._1647

4. 2-Amino-4-hydroxy-6-(erythro-1,2,3-trihydroxypropyl) dihydropteridine triphosphate hydrolase, EC 3.5.4.16
   2,5-Diamino-6-(5'-triphosphoryl-3',4'-trihydroxy-2'-oxopentyl)- amino-4-oxopyrimidine => H2O + 7,8-Dihydroneopterin 3'-triphosphate  (cytosol)
   Genes: 1596__SBML_DOT&SBML_DOT__peg_._1647

5. 7,8-dihydropteroate:L-glutamate ligase (ADP-forming), EC 6.3.2.12, 6.3.2.17
   ATP + L-Glutamate + Dihydropteroate => ADP + Phosphate + H+ + Dihydrofolate  (cytosol)
   Genes: 1596__SBML_DOT&SBML_DOT__peg_._464 and 1596__SBML_DOT&SBML_DOT__peg_._464

6. Tetrahydrofolate:L-glutamate gamma-ligase (ADP-forming), EC 6.3.2.17
   ATP + L-Glutamate + Tetrahydrofolate => ADP + Phosphate + H+ + THF-L-glutamate  (cytosol)
   Genes: 1596__SBML_DOT&SBML_DOT__peg_._464 and 1596__SBML_DOT&SBML_DOT__peg_._464

Genes: 1596__SBML_DOT&SBML_DOT__peg_._1647, 1596__SBML_DOT&SBML_DOT__peg_._464

Subsystem: Folate biosynthesis